One subsystem of PSTv4_post_ensemble2 (gregmedlock/psy_recon), a genome-scale metabolic model of an organism or community that the file does not name: 3 reactions and 3 genes.

reaction | equation | compartment | EC | gene rule | PMID
NADH dehydrogenase (ubiquinone-8 ) | NADH + H+ + Ubiquinone-8 => NAD + Ubiquinol-8 | cytosol | 1.6.5.3, 1.6.5.8, 1.6.5.9 | PSPTO_0917 | -
quinone oxidoreductase | Q + NADPH <=> semiquinone-8 + NADP | cytosol | - | PSPTO_0173 | -
inorganic diphosphatase | H2O + PPi => H+ + 2 Phosphate | cytosol | 3.6.1.1 | PSPTO_0722 | -

Subsystem: Oxidative phosphorylation